pyruvate fermentation to hexanol (engineered) in Pseudomonas putida KT2440
Subsystem of RA9 (SystemsBioinformatics/pub-data), a genome-scale metabolic model of Pseudomonas putida KT2440. It holds 4 reactions and 5 genes.

- NAD+ + (S)-3-hydroxybutanoyl-CoA ⇌ acetoacetyl-CoA + NADH + H+ in the system. (S)-3-hydroxybutyryl-CoA dehydrogenase;hydroxybutyryl-coA dehydrogenase;(S)-3-hydroxybutanoyl-CoA dehydrogeanse (EC 1.1.1.35), encoded by PP_3755.
- 2 acetyl-CoA ⇌ acetoacetyl-CoA + coenzyme A in the system. acetyl-CoA acetyltransferase;acetyl-CoA C-acetyltransferase;acetoacetyl-CoA beta-ketothiolase;acetoacetyl-CoA thiolase (EC 2.3.1.9), encoded by PP_2215 or PP_3754 or PP_4636.
- (S)-3-hydroxybutanoyl-CoA ⇌ crotonyl-CoA + H2O in the system. (S)-3-hydroxybutanoyl-CoA hydro-lyase (crotonoyl-CoA-forming);3-hydroxybutyryl-CoA dehydratase;crotonase;(S)-3-hydroxybutanoyl-CoA hydratase;crotonyl-CoA hydratase (EC 4.2.1.150), encoded by PP_3732.
- acetyl-CoA + butanoyl-CoA → coenzyme A + 3-oxohexanoyl-CoA in the system. 3-oxohexanoyl-CoA thiolase (EC 2.3.1.16), encoded by PP_3754. PMID 21707101.